One subsystem of Model Exported from COBRA Toolbox (emilpaulitz/PCM), a genome-scale metabolic model of an organism or community that the file does not name: 6 reactions and 2 genes.

- NAD+ + Malate ⇌ NADH + Oxaloacetate + H+, proton in the chloroplast. (S)-malate:NAD+ oxidoreductase (EC 1.1.1.37), encoded by ATws_4_3G42980.
- H2O, water + [FA0705] CoA 2:0 [Acetyl coenzyme A] + Oxaloacetate → CoA + H+, proton + Citrate in the chloroplast. acetyl-CoA:oxaloacetate C-acetyltransferase (thioester-hydrolysing) (EC 2.3.3.1, 2.3.3.3, 2.3.3.5, 2.3.3.16), no gene assigned.
- Citrate ⇌ H2O, water + cis-Aconitate in the chloroplast. citrate hydro-lyase (cis-aconitate-forming) (EC 4.2.1.3), encoded by ATws_4_2G13810.
- Malate ⇌ H2O, water + Fumarate in the chloroplast. (S)-malate hydro-lyase (fumarate-forming) (EC 4.2.1.2), no gene assigned. Imported from aragem model, gpr from Uniprot
- NAD+ + Malate → NADH + CO2, carbon dioxide + Pyruvate in the chloroplast. (S)-malate:NAD+ oxidoreductase (decarboxylating) (EC 1.1.1.38, 1.1.1.39), no gene assigned. Imported from aragem model, gpr from Uniprot
- NAD+ + CoA + alpha-Ketoglutarate, 2-Oxoglutarate → NADH + CO2, carbon dioxide + Succinyl-CoA in the chloroplast. 2-oxoglutarate:NAD+ 2-oxidoreductase (CoA-succinylating); (EC 1.2.1.105), no gene assigned. Evidence and GPR from Uniprot or BRENDA

Subsystem: MetaCyc:TCA cycle variation V (plant)